Synthesis and degradation of ketone bodies in Thiomicrospira crunogena (strain XCL-2)
Subsystem of Path2Models BMID000000140611, a genome-scale metabolic model of Thiomicrospira crunogena (strain XCL-2). It holds 1 reaction and 1 gene.
The model assigns no subsystems; reactions are grouped by the KEGG pathway of their KEGG reaction, so a group may be only a fragment of its pathway. Arrows are two-way because the pipeline did not curate directions.

1. acetyl-CoA:acetoacetyl-CoA C-acetyltransferase (thioester-hydrolysing, carboxymethyl-forming), EC 2.3.3.10, 4.1.3.5
   H(+) + CoA + (3S)-3-hydroxy-3-methylglutaryl-CoA(5-) ⇌ acetoacetyl-CoA(4-) + H2O + acetyl-CoA(4-)  (intracellular)
   Genes: Tcr_1719